A KEGG organism pathway
Organism: Nanohaloarchaea archaeon SG9 (Prokaryotes > Archaea > Methanobacteriota > unclassified Nanohaloarchaea)
Genes are placed on KEGG's reference pathway by orthology. The organism may not use every step.

[Reaction sequence 1 (genes listed for only part of it)]
Step 1: UMP <=> UDP. ATP + UMP <=> ADP + UDP (R00158, EC 2.7.4.22). Catalysed by uridylate kinase: AQV86_02375.
Step 2: UDP <=> UTP. ATP + UDP <=> ADP + UTP (R00156, EC 2.7.4.6). Catalysed by nucleoside-diphosphate kinase: AQV86_01930.
Step 3: UTP => CTP. Reaction R00571 or R00573. No gene is listed for this step.
Step 4: CTP <=> CDP. ATP + CDP <=> ADP + CTP (R00570, EC 2.7.4.6). Catalysed by nucleoside-diphosphate kinase: AQV86_01930.

[Reaction sequence 2 (genes listed for only part of it)]
Step 1: Tetrahydrofolate => 5,10-Methylenetetrahydrofolate. 5,10-Methylenetetrahydrofolate + Glycine + H2O <=> Tetrahydrofolate + L-Serine (R00945, EC 2.1.2.1). Catalysed by glycine hydroxymethyltransferase: AQV86_01670.
Step 2: 5,10-Methylenetetrahydrofolate <=> 5,10-Methenyltetrahydrofolate. 5,10-Methylenetetrahydrofolate + NADP+ <=> 5,10-Methenyltetrahydrofolate + NADPH (R01220, EC 1.5.1.5). Catalysed by methylenetetrahydrofolate dehydrogenase (NADP+) / methenyltetrahydrofolate cyclohydrolase: AQV86_00700.
Step 3: 5,10-Methenyltetrahydrofolate <=> 10-Formyltetrahydrofolate. 5,10-Methenyltetrahydrofolate + H2O <=> 10-Formyltetrahydrofolate + H+ (R01655, EC 3.5.4.9). Catalysed by methylenetetrahydrofolate dehydrogenase (NADP+) / methenyltetrahydrofolate cyclohydrolase: AQV86_00700.
Step 4: 10-Formyltetrahydrofolate => Tetrahydrofolate. Reaction R00943. No gene is listed for this step.

[Reaction sequence 3 (genes listed for only part of it)]
Step 1: IMP => N6-(1,2-Dicarboxyethyl)-AMP. Reaction R01135. No gene is listed for this step.
Step 2: N6-(1,2-Dicarboxyethyl)-AMP => AMP. Reaction R01083. No gene is listed for this step.
Step 3: AMP => ADP. ATP + AMP <=> 2 ADP (R00127, EC 2.7.4.3). Catalysed by adenylate kinase: AQV86_05075; adenylate kinase: AQV86_02740.
Step 4: ADP => ATP. ATP + NDP <=> ADP + Nucleoside triphosphate (R00331, EC 2.7.4.6). Catalysed by nucleoside-diphosphate kinase: AQV86_01930.

[Further reactions]
- L-Glutamate => L-Glutamyl-tRNA(Glu). tRNA(Glu) + L-Glutamate + ATP <=> L-Glutamyl-tRNA(Glu) + Diphosphate + AMP (R05578, EC 6.1.1.17). Catalysed by glutamyl-tRNA synthetase: AQV86_02525.
- 5-Amino-6-(1-D-ribitylamino)uracil + L-3,4-Dihydroxybutan-2-one 4-phosphate => 6,7-Dimethyl-8-(D-ribityl)lumazine. 5-Amino-6-(1-D-ribitylamino)uracil + L-3,4-Dihydroxybutan-2-one 4-phosphate <=> 6,7-Dimethyl-8-(D-ribityl)lumazine + 2 H2O + Orthophosphate (R04457, EC 2.5.1.78). Catalysed by 6,7-dimethyl-8-ribityllumazine synthase: AQV86_03655.
- 6,7-Dimethyl-8-(D-ribityl)lumazine => Riboflavin. 2 6,7-Dimethyl-8-(D-ribityl)lumazine <=> Riboflavin + 5-Amino-6-(1-D-ribitylamino)uracil (R00066, EC 2.5.1.9). Catalysed by riboflavin synthase: AQV86_04445.
- Adenylyl-[sulfur-carrier protein] => Thiocarboxy-[sulfur-carrier protein]. [Enzyme]-S-sulfanylcysteine + Adenylyl-[sulfur-carrier protein] + Reduced acceptor <=> AMP + Thiocarboxy-[sulfur-carrier protein] + [Enzyme]-cysteine + Acceptor (R07461, EC 2.8.1.4). Catalysed by tRNA uracil 4-sulfurtransferase: AQV86_04375.
- Cob(II)yrinate a,c diamide => Adenosyl cobyrinate a,c diamide. 2 ATP + 2 Cob(II)yrinate a,c diamide + [Reduced NADPH---hemoprotein reductase] <=> 2 Triphosphate + 2 Adenosyl cobyrinate a,c diamide + [Oxidized NADPH---hemoprotein reductase] (R12184, EC 2.5.1.17). Catalysed by cob(I)alamin adenosyltransferase: AQV86_06070.
- Deamino-NAD+ => NAD+. ATP + Deamino-NAD+ + Ammonia <=> AMP + Diphosphate + NAD+ (R00189, EC 6.3.1.5). Catalysed by NAD+ synthase: AQV86_03095.
- D-Mannose 1-phosphate => GDP-mannose. GTP + D-Mannose 1-phosphate <=> Diphosphate + GDP-mannose (R00885, EC 2.7.7.13). Catalysed by mannose-1-phosphate guanylyltransferase: AQV86_00680.
- Dihydropteroate => Dihydrofolate. ATP + Dihydropteroate + L-Glutamate <=> ADP + Orthophosphate + Dihydrofolate (R02237, EC 6.3.2.12, 6.3.2.17). Catalysed by dihydrofolate synthase / folylpolyglutamate synthase: AQV86_03200.
- Dihydrofolate <=> Tetrahydrofolate. Tetrahydrofolate + NAD+ <=> Dihydrofolate + NADH + H+ (R00936, EC 1.5.1.3). Catalysed by dihydrofolate reductase: AQV86_01645.
- Dihydrofolate <=> Tetrahydrofolate. Tetrahydrofolate + NADP+ <=> Dihydrofolate + NADPH + H+ (R00939, EC 1.5.1.3). Catalysed by dihydrofolate reductase: AQV86_01645.
- gamma-L-Glutamyl-L-cysteine => Glutathione. ATP + gamma-L-Glutamyl-L-cysteine + Glycine <=> ADP + Orthophosphate + Glutathione (R00497, EC 6.3.2.3). Catalysed by glutathione synthase: AQV86_05290, AQV86_05295.
- Dihydrofolate <=> Folate. Dihydrofolate + NAD+ <=> Folate + NADH + H+ (R02235, EC 1.5.1.3). Catalysed by dihydrofolate reductase: AQV86_01645.
- Folate => Tetrahydrofolate. Tetrahydrofolate + 2 NAD+ <=> Folate + 2 NADH + 2 H+ (R00937, EC 1.5.1.3). Catalysed by dihydrofolate reductase: AQV86_01645.
- Tetrahydrofolate <=> THF-L-glutamate. ATP + Tetrahydrofolate + L-Glutamate <=> ADP + Orthophosphate + THF-L-glutamate (R00942, EC 6.3.2.17). Catalysed by dihydrofolate synthase / folylpolyglutamate synthase: AQV86_03200.
- Folate => Tetrahydrofolate. Tetrahydrofolate + 2 NADP+ <=> Folate + 2 NADPH + 2 H+ (R00940, EC 1.5.1.3). Catalysed by dihydrofolate reductase: AQV86_01645.
- Dihydrofolate <=> Folate. Dihydrofolate + NADP+ <=> Folate + NADPH + H+ (R02236, EC 1.5.1.3). Catalysed by dihydrofolate reductase: AQV86_01645.
- Enzyme N6-(dihydrolipoyl)lysine <=> Enzyme N6-(lipoyl)lysine. Enzyme N6-(dihydrolipoyl)lysine + NAD+ <=> Enzyme N6-(lipoyl)lysine + NADH + H+ (R07618, EC 1.8.1.4). Catalysed by dihydrolipoyl dehydrogenase: AQV86_01195.
- L-Methionine => S-Adenosyl-L-methionine. Orthophosphate + Diphosphate + S-Adenosyl-L-methionine <=> ATP + L-Methionine + H2O (R00177, EC 2.5.1.6). Catalysed by S-adenosylmethionine synthetase: AQV86_02800.
- Cob(I)alamin => Cobamide coenzyme. ATP + Cob(I)alamin <=> Triphosphate + Cobamide coenzyme (R01492, EC 2.5.1.17). Catalysed by cob(I)alamin adenosyltransferase: AQV86_06070.
- Octanoic acid => [Lipoyl-carrier protein E2]-N6-octanoyl-L-lysine. ATP + Octanoic acid + Lipoyl-carrier protein E2 <=> [Lipoyl-carrier protein E2]-N6-octanoyl-L-lysine + AMP + Diphosphate (R12429, EC 6.3.1.20). Catalysed by lipoate---protein ligase: AQV86_06075, AQV86_06085.
- 7,8-Dihydrobiopterin => Tetrahydrobiopterin. Tetrahydrobiopterin + NADP+ <=> 7,8-Dihydrobiopterin + NADPH + H+ (R11765, EC 1.5.1.3). Catalysed by dihydrofolate reductase: AQV86_01645.
- THF-polyglutamate <=> THF-polyglutamate. ATP + THF-polyglutamate(n) + L-Glutamate <=> ADP + Orthophosphate + THF-polyglutamate(n+1) (R04241, EC 6.3.2.17). Catalysed by dihydrofolate synthase / folylpolyglutamate synthase: AQV86_03200.

This pathway is Biosynthesis of cofactors - Nanohaloarchaea archaeon SG9.
KEGG pathway nac01240
Class: Pathway map
